Vibrio_SEED_model (ashi198/FBA_analysis): Drug metabolism - cytochrome P450
Organism: an organism or community that the file does not name
3 reactions and 3 genes.
The model file names no subsystems; reactions are grouped by the subsystem or pathway that their identifiers have in BiGG, VMH, KEGG or MetaCyc, so a group may be only a fragment of its pathway.

1. 4-hydroxy-5-phenyltetrahydro-1,3-oxazin-2-one:NAD+ oxidoreductase (rxn11838_c0), EC 1.1.1.1
   NAD + 4-Hydroxy-5-phenyltetrahydro-1,3-oxazin-2-one <-> NADH + H+ + 5-Phenyl-1,3-oxazinane-2,4-dione  (cytosol_0)
   Genes: fig|6666666.1014822.peg.4052 or fig|6666666.1014822.peg.5011 or fig|6666666.1014822.peg.2553

2. alcophosphamide:NAD+ oxidoreductase (rxn11809_c0), EC 1.1.1.1
   NADH + H+ + Aldophosphamide <-> NAD + Alcophosphamide  (cytosol_0)
   Genes: fig|6666666.1014822.peg.4052 or fig|6666666.1014822.peg.5011 or fig|6666666.1014822.peg.2553

3. 2-phenyl-1,3-propanediol monocarbamate:NAD+ oxidoreductase (rxn11834_c0), EC 1.1.1.1
   NAD + 2-Phenyl-1,3-propanediol monocarbamate <-> NADH + H+ + 3-Carbamoyl-2-phenylpropionaldehyde  (cytosol_0)
   Genes: fig|6666666.1014822.peg.4052 or fig|6666666.1014822.peg.5011 or fig|6666666.1014822.peg.2553